AGORA 1.03 Clostridium sporosphaeroides DSM 1294: NAD metabolism
Organism: Clostridium sporosphaeroides DSM 1294
11 reactions and 9 genes.

1. NAD Kinase, EC 2.7.1.23
   ATP + NAD+ → ADP + H+ + NADP+  (cytosol)
   Genes: g.29574.CDS.2854

2. NAD kinase (dTTP), EC 2.7.1.23
   dTTP + NAD+ → dTDP + H+ + NADP+  (cytosol)
   Genes: g.29574.CDS.2854

3. nicotinamide-nucleotide adenylyltransferase, EC 2.7.7.1, 2.7.7.18
   ATP + H+ + NMN → NAD+ + Diphosphate  (cytosol)
   Genes: g.29574.CDS.1686

4. NMN phosphatase
   ADP + H+ + NMN → ATP + N-Ribosylnicotinamide  (cytosol)
   Genes: g.29574.CDS.247

5. Purine-Nucleoside Phosphorylase, EC 2.4.2, 2.4.2.1
   phosphate + N-Ribosylnicotinamide ⇌ H+ + Nicotinamide + alpha-D-Ribose 1-phosphate  (cytosol)
   Genes: g.29574.CDS.2873 or g.29574.CDS.2052

6. nucleotide phosphatase, EC 2.4.2.1
   H+ + Nicotinate + alpha-D-Ribose 1-phosphate ⇌ Nicotinate D-ribonucleoside + phosphate  (cytosol)
   Genes: g.29574.CDS.2052 or g.29574.CDS.2873

7. NAD synthase (nh3), EC 6.3.1.5, 6.3.5.1
   ATP + Deamino-NAD+ + Ammonium → AMP + H+ + NAD+ + Diphosphate  (cytosol)
   Genes: 1121334.3.peg.3418

8. NAD Synthase (Glutamine-Hydrolysing), EC 6.3.5.1
   ATP + Deamino-NAD+ + L-glutamine + H2O → AMP + L-glutamate(1-) + H+ + NAD+ + Diphosphate  (cytosol)
   Genes: g.29574.CDS.3243

9. NAPRTase, EC 2.4.2.11
   H+ + Nicotinate + 5-Phospho-alpha-D-ribose 1-diphosphate → Nicotinate D-ribonucleotide + Diphosphate  (cytosol)
   Genes: g.29574.CDS.1878

10. Nicotinate-Nucleotide Adenylyltransferase, EC 2.7.7.1, 2.7.7.18
   ATP + H+ + Nicotinate D-ribonucleotide → Deamino-NAD+ + Diphosphate  (cytosol)
   Genes: 1121334.3.peg.1445

11. Nicotinate-nucleotide dimethylbenzimidazole phosphoribosyltransferase, EC 2.4.2.21
   5,6-Dimethylbenzimidazole + Nicotinate D-ribonucleotide → N1-(5-Phospho-alpha-D-ribosyl)-5,6-dimethylbenzimidazole + H+ + Nicotinate  (cytosol)
   Genes: unknown gene

Genes: g.29574.CDS.2854, 1121334.3.peg.3418, g.29574.CDS.3243, g.29574.CDS.1878, g.29574.CDS.1686, g.29574.CDS.247, 1121334.3.peg.1445, g.29574.CDS.2052, g.29574.CDS.2873